One subsystem of AAA278O22 (celawson87/reverseEcology), a genome-scale metabolic model of an organism or community that the file does not name: 4 reactions and 4 genes.
The model file names no subsystems; reactions are grouped by the subsystem or pathway that their identifiers have in BiGG, VMH, KEGG or MetaCyc, so a group may be only a fragment of its pathway.

- H2O + NADP + 2,5-Dioxopentanoate → NADPH + 2-Oxoglutarate + 2 H+ in the cytosol. 2,5-dioxopentanoate:NADP+ 5-oxidoreductase (EC 1.2.1.26, 1.2.1.3), encoded by AAA278O22_CDS_955.
- Xylose ⇌ D-Lyxulose in the cytosol. D-Xylose ketol-isomerase (EC 5.3.1.5), encoded by AAA278O22_CDS_678.
- ATP + D-Lyxulose ⇌ ADP + D-Xylulose5-phosphate in the cytosol. ATP:D-xylulose 5-phosphotransferase (EC 2.7.1.17), encoded by AAA278O22_CDS_997.
- H2O + 2 NAD + UDP-glucose ⇌ 2 NADH + 3 H+ + UDPglucuronate in the cytosol. UDPglucose:NAD+ oxidoreductase (EC 1.1.1.22), encoded by AAA278O22_CDS_505.

Genes: AAA278O22_CDS_997, AAA278O22_CDS_955, AAA278O22_CDS_678, AAA278O22_CDS_505

Subsystem: Pentose and glucuronate interconversions